Roseibacterium-elongatum (paromita98/RECONSTRUCTION-OF-GENOME-SCALE-METABOLIC-MODEL): 2-methylcitrate cycle II
Organism: Roseicyclus elongatus
7 reactions and 5 genes.

reaction | equation | compartment | EC | gene rule | PMID
rxn00289_c0: (2S,3R)-3-hydroxybutane-1,2,3-tricarboxylate pyruvate-lyase (succinate-forming) | Methylisocitrate <-> Pyruvate + Succinate | cytosol | 4.1.3.30 | - | -
rxn09402_c0: methyisocitrate lyase, mitochondrial | 2-Methylcitrate <-> Pyruvate + Succinate | cytosol | 4.1.3.30 | - | -
rxn00674_c0: Propanoate:CoA ligase (AMP-forming) | ATP + CoA + Propionate -> PPi + H+ + AMP + Propionyl-CoA | cytosol | 6.2.1.17 | NZ_CP004372_1_3227041_3228984 or NZ_CP004372_1_3516932_3515064 or NZ_CP004372_1_549935_551833 | -
rxn00679_c0: propanoyl-CoA:oxaloacetate C-propanoyltransferase (thioester-hydrolysing, 1-carboxyethyl-forming) | H2O + Oxaloacetate + Propionyl-CoA -> H+ + CoA + 2-Methylcitrate | cytosol | 2.3.3.5, 4.1.3.31 | - | -
rxn00986_c0: ATP:propanoate adenylyltransferase | ATP + Propionate -> PPi + Propionyladenylate | cytosol | 6.2.1.17 | NZ_CP004372_1_3227041_3228984 or NZ_CP004372_1_3516932_3515064 or NZ_CP004372_1_549935_551833 | -
rxn00675_c0: Propionyladenylate:CoA propionyltransferase | CoA + Propionyladenylate -> H+ + AMP + Propionyl-CoA | cytosol | 6.2.1.17 | NZ_CP004372_1_3227041_3228984 or NZ_CP004372_1_3516932_3515064 or NZ_CP004372_1_549935_551833 | -
rxn03061_c0: (2S,3R)-3-Hydroxybutane-1,2,3-tricarboxylate hydro-lyase | Methylisocitrate <-> H2O + cis-2-Methylaconitate | cytosol | 4.2.1.99 | NZ_CP004372_1_2058122_2060836 or NZ_CP004372_1_3144468_3141739 | -

Genes: NZ_CP004372_1_3227041_3228984, NZ_CP004372_1_3516932_3515064, NZ_CP004372_1_549935_551833, NZ_CP004372_1_2058122_2060836, NZ_CP004372_1_3144468_3141739